RNA polymerase - Klebsiella pneumoniae subsp. pneumoniae KPNIH29
KEGG pathway kpv03020
Organism: Klebsiella pneumoniae subsp. pneumoniae KPNIH29 (Prokaryotes > Bacteria > Enterobacteria > Klebsiella)
Projected from a reference pathway through KEGG orthologs, so not all of it need apply to this organism.
Only part of this genome's gene assignments is listed here.
Class: Genetic Information Processing > Transcription

Genes:
* KPNIH29_23985: DNA-directed RNA polymerase subunit alpha [K03040; EC 2.7.7.6]
* rpoB (KPNIH29_01095): DNA-directed RNA polymerase subunit beta [K03043; EC 2.7.7.6]
* KPNIH29_01100: DNA-directed RNA polymerase subunit beta' [K03046; EC 2.7.7.6]
* rpoZ (KPNIH29_25560): DNA-directed RNA polymerase subunit omega [K03060; EC 2.7.7.6]
